One subsystem of AGORA2 Helicobacter pylori GAM249T, a genome-scale metabolic model of Helicobacter pylori GAM249T, version 2.01: 6 reactions and 7 genes.
Reactions are grouped by the subsystem they have in other AGORA2 strains.

1. 3, 4-Dihydroxyphenylethyleneglycol:NAD+ Oxidoreductase, EC 1.1.1.1
   3,4-Dihydroxymandelaldehyde + H+ + NADH ⇌ 3,4-Dihydroxyphenylethyleneglycol + NAD+  (cytoplasm)
   Genes: WP_025454513.1 or HMPREF1410_RS02915

2. Arogenate dehydrogenase (NAD+), EC 1.3.1.43
   L-Arogenate + NAD+ ⇌ CO2 + NADH + L-tyrosine  (cytoplasm)
   Genes: 1159038.3.1128_24.peg

3. Tyrosine Transaminase, EC 2.6.1.1, 2.6.1.5, 2.6.1.57, 2.6.1.9
   2-Oxoglutarate + L-tyrosine ⇌ 3-(4-hydroxyphenyl)pyruvate + L-glutamate  (cytoplasm)
   Genes: 1159038.3.1183_21.peg

4. prephenate dehydrogenase, EC 1.3.1.12
   NAD+ + Prephenate → 3-(4-hydroxyphenyl)pyruvate + CO2 + NADH  (cytoplasm)
   Genes: 1159038.3.1128_24.peg

5. PrephenateNADP+ oxidoreductase(decarboxylating), EC 1.3.1.13
   NADP+ + Prephenate → 3-(4-hydroxyphenyl)pyruvate + CO2 + NADPH  (cytoplasm)
   Genes: HMPREF1410_RS04070 or WP_001935497.1

6. ATP:[protein]-L-tyrosine O-phosphotransferase (receptor-type)
   ATP + H+ + Protein tyrosine ⇌ Protein Tyrosine Phosphate + ADP  (cytoplasm)
   Genes: WP_001168629.1

Genes: WP_025454513.1, HMPREF1410_RS02915, 1159038.3.1128_24.peg, HMPREF1410_RS04070, WP_001935497.1, WP_001168629.1, 1159038.3.1183_21.peg

Subsystem: Tyrosine metabolism